E. coli iJR904 (bioasp/meneco-pp), a genome-scale metabolic model of an organism or community that the file does not name: subsystems with one or two reactions
The model file names no subsystems; reactions are grouped by the subsystem or pathway that their identifiers have in BiGG, VMH, KEGG or MetaCyc, so a group may be only a fragment of its pathway.

1. Aconitate isomerase (spontaneous), EC 5.3.3.7
   acon-T ⇌ acon-C  (cytosol)
2. Trans-aconitate methyltransferase, EC 2.1.1.144
   acon-T + S-Adenosyl-L-methionine → E-3-carboxy-2-pentenedioate 6-methyl ester + S-Adenosyl-L-homocysteine  (cytosol)
Subsystem: Alternate Carbon

1. ATP maintenance requirement, EC 3.6.1.15, 3.6.1.3, 3.6.1.5
   ATP C10H12N5O13P3 + H2O → ADP C10H12N5O10P2 + H+ + Phosphate  (cytosol)
2. Nucleoside-triphosphatase (ATP), EC 3.6.1.15, 3.6.1.3, 3.6.1.5
   ATP C10H12N5O13P3 + H2O → ADP C10H12N5O10P2 + H+ + Phosphate  (cytosol)
Subsystem: Biomass and maintenance functions

1. Betaine-aldehyde dehydrogenase, EC 1.2.1.8
   Betaine aldehyde + H2O + NAD+ → 2 H+ + Glycine betaine + NADH  (cytosol)
Subsystem: Glycine, serine and threonine metabolism

1. Betaine-aldehyde dehydrogenase, EC 1.2.1.8
   Betaine aldehyde + H2O + NADP+ → 2 H+ + NADPH + Glycine betaine  (cytosol)
Subsystem: Alternate Carbon and Nitrogen source, Amines and Polyamines Metabolism

1. Catalase, EC 1.11.1.21, 1.11.1.6
   2 Hydrogen peroxide → 2 H2O + O2  (cytosol)
2. Superoxide dismutase, EC 1.15.1.1
   2 H+ + 2 Superoxide anion → Hydrogen peroxide + O2  (cytosol)
Subsystem: ROS Detoxification

1. Cyanide sulfurtransferase, EC 2.8.1.1
   Hydrogen cyanide + Thiosulfate → Sulfite + Thiocyanate + H+  (cytosol)
Subsystem: Sulfite metabolism

1. HCO3 equilibration reaction, EC 4.2.1.1
   CO2 + H2O ⇌ H+ + Bicarbonate  (cytosol)
Subsystem: Butanoate metabolism

1. HDCOAI
   Hexadecenoyl-CoA (n-C16:1CoA) → Trans-Hexadec-2-enoyl-CoA  (cytosol)
Subsystem: Fatty acid oxidation

1. PPK2r
   ATP C10H12N5O13P3 + Diphosphate ⇌ ADP C10H12N5O10P2 + Inorganic triphosphate  (cytosol)
2. PPKr
   ATP C10H12N5O13P3 + Phosphate ⇌ ADP C10H12N5O10P2 + Diphosphate  (cytosol)
Subsystem: Respiration

1. Selenophosphate synthase, EC 2.7.9.3
   ATP C10H12N5O13P3 + H2O + Selenide → Selenophosphate + Phosphate + AMP C10H12N5O7P  (cytosol)
Subsystem: Selenoamino acid metabolism

1. SULRi
   5 H+ + 3 NADPH + Sulfite → Hydrogen sulfide + 3 NADP+ + 3 H2O  (cytosol)
Subsystem: Sulfur metabolism

1. Hydrogen peroxide reductase (thioredoxin), EC 1.11.1.15, 1.11.1.16
   Hydrogen peroxide + Reduced thioredoxin → 2 H2O + Oxidized thioredoxin  (cytosol)
Subsystem: Cofactor and Prosthetic Group Metabolism

1. THRA2i
   athr-L → Acetaldehyde + Glycine  (cytosol)
Subsystem: Glycine, serine, alanine, and threonine metabolism

1. Uricase, EC 1.7.3.3
   2 H2O + O2 + Urate C5H4N4O3 → CO2 + Hydrogen peroxide + Allantoin  (cytosol)
Subsystem: Nucleotides and nucleic acids